One subsystem of AGORA2 Helicobacter pylori P12, a genome-scale metabolic model of Helicobacter pylori P12, version 2.01: 4 reactions and 3 genes.
Reactions are grouped by the subsystem they have in other AGORA2 strains.

1. Dimethylallyltranstransferase, EC 2.5.1.1
   Dimethylallyl diphosphate + Isopentenyl diphosphate → Geranyl diphosphate + Diphosphate  (cytoplasm)
   Genes: unknown genes and HPP12_RS04690 and unknown gene

2. Geranyltranstransferase, EC 2.5.1.10
   Geranyl diphosphate + Isopentenyl diphosphate → Farnesyl diphosphate + Diphosphate  (cytoplasm)
   Genes: (unknown gene and HPP12_RS04690 and unknown genes or HPP12_RS04690

3. Farnesyltranstransferase (Trans, Trans, Cis-Geranylgeranyl Diphosphate-Generating), EC 2.5.1.-
   Farnesyl diphosphate + Isopentenyl diphosphate → Diphosphate + trans,trans,cis-Geranylgeranyl diphosphate  (cytoplasm)
   Genes: HPP12_RS06100

4. Squalene epoxidase (nad[c])
   H+ + NADH + O2 + squalene → (S)-2,3-epoxysqualene + H2O + NAD+  (cytoplasm)
   Genes: WP_000494614.1

Genes: HPP12_RS04690, HPP12_RS06100, WP_000494614.1

Subsystem: Cholesterol metabolism